Transport[c, e] in Saccharomyces cerevisiae S288C
Subsystem of The Consensus Genome-Scale Metabolic Model of Yeast (SysBioChalmers/overflow), a genome-scale metabolic model of Saccharomyces cerevisiae S288C. It holds 3 reactions and 1 gene.

reaction | equation | compartment | EC | gene rule | PMID
hydrogen sulfide transport | 1.39788 prot_P40445 [cytoplasm] + hydrogen sulfide [cytoplasm] -> hydrogen sulfide [extracellular] | several | - | SOA1 | -
alkanesulfonate transport | 1.39788 prot_P40445 [cytoplasm] + alkanesulfonate [extracellular] -> alkanesulfonate [cytoplasm] | several | - | SOA1 | -
taurocholate transport | 0.408151 prot_P40445 [cytoplasm] + taurocholate [extracellular] -> taurocholate [cytoplasm] | several | - | SOA1 | -